One subsystem of 498718.3 (emmamglass/ProbioticsAndWomensHealth), a genome-scale metabolic model of Slackia equolifaciens: 13 reactions and 13 genes.
The model file names no subsystems; reactions are grouped by the subsystem or pathway that their identifiers have in BiGG, VMH, KEGG or MetaCyc, so a group may be only a fragment of its pathway.
The model names genes by KEGG entries, such as ele:Elen_1877. These are probably homologs, not this organism's own genes.

1. Acetolactate Synthase, EC 2.2.1.6
   2 Pyruvate + H+ => ALCTT + CO2  (cytosol)
   Genes: ele:Elen_1877 or ele:Elen_1876

2. 2,3-Dihydroxy-3-Methylbutanoate:Nadp+ Oxidoreductase (Isomerizing), EC 1.1.1.86
   NADPH + H+ + ALCTT <=> NADP + 2,3-Dihydroxy-isovalerate  (cytosol)
   Genes: cbac:JI75_04215

3. 2,3-Dihydroxy-3-methylbutanoate hydro-lyase, EC 4.2.1.9
   2,3-Dihydroxy-isovalerate => H2O + 3-Methyl-2-oxobutanoate  (cytosol)
   Genes: ccu:Ccur_08860

4. ATP:pantothenate 4'-phosphotransferase, EC 2.7.1.33, 2.7.1.34
   Pantetheine + ATP <=> Phosphopantetheine + ADP + H+  (cytosol)
   Genes: shi:Shel_23250

5. Pantetheine-Phosphate Adenylyltransferase, EC 2.7.7.3
   Phosphopantetheine + ATP => Dephospho-CoA + PPi  (cytosol)
   Genes: shi:Shel_10020

6. Dephospho-Coa Kinase, EC 2.7.1.24
   ATP + Dephospho-CoA => ADP + CoA + H+  (cytosol)
   Genes: shi:Shel_19970

7. Dephospho-CoA nucleotidohydrolase, EC 3.6.1.9
   H2O + Dephospho-CoA <=> AMP + 2 H+ + Phosphopantetheine  (cytosol)
   Genes: maqu:Maq22A_c17445

8. ATP:pantothenate 4'-phosphotransferase, EC 2.7.1.33
   PAN + ATP <=> ADP + H+ + 4-phosphopantothenate  (cytosol)
   Genes: shi:Shel_23250

9. (R)-4'-Phosphopantothenate:L-Cysteine Ligase, EC 6.3.2.5
   4-phosphopantothenate + L-Cysteine + CTP => PPi + CMP + 2 H+ + (R)-4'-Phosphopantothenoyl-L-cysteine  (cytosol)
   Genes: shi:Shel_23260

10. N-[(R)-4'-Phosphopantothenoyl]-L-cysteine carboxy-lyase, EC 4.1.1.36
   (R)-4'-Phosphopantothenoyl-L-cysteine + H+ => CO2 + Phosphopantetheine  (cytosol)
   Genes: shi:Shel_23260 or shi:Shel_13240

11. ATP:pantothenate 4'-phosphotransferase, EC 2.7.1.33
   N-Pantothenoylcysteine + ATP <=> ADP + H+ + (R)-4'-Phosphopantothenoyl-L-cysteine  (cytosol)
   Genes: shi:Shel_23250

12. (R)-Pantoate:NADP+ 2-oxidoreductase, EC 1.1.1.169
   Pantoate + NADP <=> 2-Dehydropantoate + NADPH + H+  (cytosol)
   Genes: caer:CSV91_01110

13. CoA:apo-[acyl-carrier-protein] pantetheinephosphotransferase, EC 2.7.8.-, 2.7.8.7
   apo-ACP + CoA <=> Adenosine 3-5-bisphosphate + ACP  (cytosol)
   Genes: cbi:CLJ_B3704 or shi:Shel_26690

Subsystem: Pantothenate and CoA biosynthesis